# Biosynthesis of nucleotide sugars - Halocella sp. SP3-1
KEGG pathway hals01250
Organism: Halocella sp. SP3-1 (Prokaryotes > Bacteria > Clostridia > Halocella)
The steps and any description are KEGG's general ones. This genome's genes are matched to them by orthology.
Class: Pathway map

UDP-MurNAc biosynthesis, Fru-6P => UDP-MurNAc (module M00995, complete in this genome)
(1) D-Fructose 6-phosphate => D-Glucosamine 6-phosphate. L-Glutamine + D-Fructose 6-phosphate <=> L-Glutamate + D-Glucosamine 6-phosphate (R00768, EC 2.6.1.16). Catalysed by glutamine---fructose-6-phosphate transaminase (isomerizing): glmS (D7D81_18960).
(2) D-Glucosamine 6-phosphate => alpha-D-Glucosamine 1-phosphate. alpha-D-Glucosamine 1-phosphate <=> D-Glucosamine 6-phosphate (R02060, EC 5.4.2.10). Catalysed by phosphoglucosamine mutase: D7D81_18965.
(3) alpha-D-Glucosamine 1-phosphate => N-Acetyl-alpha-D-glucosamine 1-phosphate. Acetyl-CoA + alpha-D-Glucosamine 1-phosphate <=> CoA + N-Acetyl-alpha-D-glucosamine 1-phosphate (R05332, EC 2.3.1.157). Catalysed by bifunctional UDP-N-acetylglucosamine pyrophosphorylase / glucosamine-1-phosphate N-acetyltransferase: glmU (D7D81_00530).
(4) N-Acetyl-alpha-D-glucosamine 1-phosphate => UDP-N-acetyl-alpha-D-glucosamine. UTP + N-Acetyl-alpha-D-glucosamine 1-phosphate <=> Diphosphate + UDP-N-acetyl-alpha-D-glucosamine (R00416, EC 2.7.7.23). Catalysed by bifunctional UDP-N-acetylglucosamine pyrophosphorylase / glucosamine-1-phosphate N-acetyltransferase: glmU.
(5) UDP-N-acetyl-alpha-D-glucosamine => UDP-N-acetyl-3-(1-carboxyvinyl)-D-glucosamine. Phosphoenolpyruvate + UDP-N-acetyl-alpha-D-glucosamine <=> UDP-N-acetyl-3-(1-carboxyvinyl)-D-glucosamine + Orthophosphate (R00660, EC 2.5.1.7). Catalysed by UDP-N-acetylglucosamine 1-carboxyvinyltransferase: D7D81_04740.
(6) UDP-N-acetyl-3-(1-carboxyvinyl)-D-glucosamine => UDP-N-acetylmuramate. UDP-N-acetylmuramate + NAD+ <=> UDP-N-acetyl-3-(1-carboxyvinyl)-D-glucosamine + NADH + H+ (R03191, EC 1.3.1.98). Catalysed by UDP-N-acetylmuramate dehydrogenase: murB (D7D81_00905). Alternatively: UDP-N-acetylmuramate + NADP+ <=> UDP-N-acetyl-3-(1-carboxyvinyl)-D-glucosamine + NADPH + H+ (R03192, EC 1.3.1.98). Catalysed by UDP-N-acetylmuramate dehydrogenase: murB.

dTDP-L-Rha biosynthesis, Glc-1P => dTDP-L-Rha (module M00793, complete in this genome)
(1) D-Glucose 1-phosphate => dTDP-glucose. dTTP + D-Glucose 1-phosphate <=> Diphosphate + dTDP-glucose (R02328, EC 2.7.7.24). Catalysed by glucose-1-phosphate thymidylyltransferase: D7D81_00765, rfbA (D7D81_02065).
(2) dTDP-glucose => dTDP-4-oxo-6-deoxy-D-glucose. dTDP-glucose <=> dTDP-4-oxo-6-deoxy-D-glucose + H2O (R06513, EC 4.2.1.46). Catalysed by dTDP-glucose 4,6-dehydratase: rfbB (D7D81_01545), rfbB (D7D81_02055).
(3) dTDP-4-oxo-6-deoxy-D-glucose <=> dTDP-4-dehydro-beta-L-rhamnose (R06514, EC 5.1.3.13). Catalysed by dTDP-4-dehydrorhamnose 3,5-epimerase: D7D81_01550, rfbC (D7D81_02060), rfbC (D7D81_17900).
(4) dTDP-4-dehydro-beta-L-rhamnose => dTDP-L-rhamnose. dTDP-L-rhamnose + NADP+ <=> dTDP-4-dehydro-beta-L-rhamnose + NADPH + H+ (R02777, EC 1.1.1.133). Catalysed by dTDP-4-dehydrorhamnose reductase: rfbD (D7D81_02050), rfbD (D7D81_04935).

UDP-Glc biosynthesis, Glc => UDP-Glc (module M00549, complete in this genome)
(1) alpha-D-Glucose => alpha-D-Glucose 6-phosphate. ATP + alpha-D-Glucose <=> ADP + alpha-D-Glucose 6-phosphate (R01786, EC 2.7.1.2). Catalysed by glucokinase: D7D81_05640.
(2) alpha-D-Glucose 6-phosphate => D-Glucose 1-phosphate. D-Glucose 1-phosphate <=> alpha-D-Glucose 6-phosphate (R00959, EC 5.4.2.2). Catalysed by phosphoglucomutase: D7D81_04920.
(3) D-Glucose 1-phosphate => UDP-glucose. UTP + D-Glucose 1-phosphate <=> Diphosphate + UDP-glucose (R00289, EC 2.7.7.9). Catalysed by UTP--glucose-1-phosphate uridylyltransferase: galU (D7D81_04925).

GDP-Man biosynthesis, Fru-6P => GDP-Man (module M01000, complete in this genome)
(1) D-Fructose 6-phosphate <=> D-Mannose 6-phosphate. D-Mannose 6-phosphate <=> D-Fructose 6-phosphate (R00772, EC 5.3.1.8). Catalysed by mannose-6-phosphate isomerase: D7D81_00085.
(2) D-Mannose 6-phosphate <=> D-Mannose 1-phosphate (R01818, EC 5.4.2.8). Catalysed by mannose-1-phosphate guanylyltransferase / phosphomannomutase: D7D81_05695.
(3) D-Mannose 1-phosphate => GDP-mannose. GTP + D-Mannose 1-phosphate <=> Diphosphate + GDP-mannose (R00885, EC 2.7.7.13). Catalysed by mannose-1-phosphate guanylyltransferase: D7D81_01750; mannose-1-phosphate guanylyltransferase / phosphomannomutase: D7D81_05695.

UDP-Gal biosynthesis, Gal => UDP-Gal (module M00554, complete in this genome)
(1) alpha-D-Galactose => alpha-D-Galactose 1-phosphate. ATP + alpha-D-Galactose <=> ADP + alpha-D-Galactose 1-phosphate (R01092, EC 2.7.1.6). Catalysed by galactokinase: D7D81_07240.
(2) alpha-D-Galactose 1-phosphate => UDP-alpha-D-galactose. UDP-glucose + alpha-D-Galactose 1-phosphate <=> D-Glucose 1-phosphate + UDP-alpha-D-galactose (R00955, EC 2.7.7.12). Catalysed by UDPglucose--hexose-1-phosphate uridylyltransferase: galT (D7D81_07235).

CMP-KDO biosynthesis, ribulose-5P => CMP-KDO (module M00063, partly present)
(1) D-Ribulose 5-phosphate => D-Arabinose 5-phosphate. D-Arabinose 5-phosphate <=> D-Ribulose 5-phosphate (R01530, EC 5.3.1.13). Catalysed by arabinose-5-phosphate isomerase: D7D81_04350.
(2) D-Arabinose 5-phosphate => 3-Deoxy-D-manno-octulosonate 8-phosphate. 3-Deoxy-D-manno-octulosonate 8-phosphate + Orthophosphate <=> Phosphoenolpyruvate + D-Arabinose 5-phosphate + H2O (R03254, EC 2.5.1.55). Catalysed by 2-dehydro-3-deoxyphosphooctonate aldolase (KDO 8-P synthase): D7D81_04345.
(3) 3-Deoxy-D-manno-octulosonate 8-phosphate => 3-Deoxy-D-manno-octulosonate. Reaction R03350. No gene is listed for this step.
(4) 3-Deoxy-D-manno-octulosonate => CMP-3-deoxy-D-manno-octulosonate. CTP + 3-Deoxy-D-manno-octulosonate <=> Diphosphate + CMP-3-deoxy-D-manno-octulosonate (R03351, EC 2.7.7.38). Catalysed by 3-deoxy-manno-octulosonate cytidylyltransferase (CMP-KDO synthetase): kdsB (D7D81_01145), kdsB (D7D81_04340).

ADP-LDmanHep biosynthesis, sedoheptulose-7P => ADP-LDmanHep (module M00064, partly present)
(1) Sedoheptulose 7-phosphate => D-glycero-beta-D-manno-Heptose 7-phosphate. Reaction R05645. No gene is listed for this step.
(2) D-glycero-beta-D-manno-Heptose 7-phosphate => D-glycero-beta-D-manno-Heptose 1,7-bisphosphate. ATP + D-glycero-beta-D-manno-Heptose 7-phosphate <=> ADP + D-glycero-beta-D-manno-Heptose 1,7-bisphosphate (R05646, EC 2.7.1.167). Catalysed by D-glycero-beta-D-manno-heptose-7-phosphate kinase: D7D81_05405.
(3) D-glycero-beta-D-manno-Heptose 1,7-bisphosphate => D-glycero-beta-D-manno-Heptose 1-phosphate. D-glycero-beta-D-manno-Heptose 1,7-bisphosphate + H2O <=> D-glycero-beta-D-manno-Heptose 1-phosphate + Orthophosphate (R05647, EC 3.1.3.82). Catalysed by D-glycero-D-manno-heptose 1,7-bisphosphate phosphatase: D7D81_11300.
(4) D-glycero-beta-D-manno-Heptose 1-phosphate => ADP-D-glycero-beta-D-manno-heptose. ATP + D-glycero-beta-D-manno-Heptose 1-phosphate <=> Diphosphate + ADP-D-glycero-beta-D-manno-heptose (R05644, EC 2.7.7.70). Catalysed by D-glycero-beta-D-manno-heptose 1-phosphate adenylyltransferase: rfaE2 (D7D81_05410).
(5) ADP-D-glycero-beta-D-manno-heptose => ADP-L-glycero-beta-D-manno-heptose. Reaction R05176. No gene is listed for this step.

CDP-Abe biosynthesis, Glc-1P => CDP-Abe (module M01030, partly present)
(1) D-Glucose 1-phosphate => CDP-glucose. CTP + D-Glucose 1-phosphate <=> Diphosphate + CDP-glucose (R00956, EC 2.7.7.33). Catalysed by glucose-1-phosphate cytidylyltransferase: rfbF (D7D81_17915).
(2) CDP-glucose => CDP-4-dehydro-6-deoxy-D-glucose. CDP-glucose <=> CDP-4-dehydro-6-deoxy-D-glucose + H2O (R02426, EC 4.2.1.45). Catalysed by CDP-glucose 4,6-dehydratase: rfbG (D7D81_17910).
(3) CDP-4-dehydro-6-deoxy-D-glucose => CDP-4-dehydro-3,6-dideoxy-D-glucose. Reaction R03391 or R03392. No gene is listed for this step.
(4) CDP-4-dehydro-3,6-dideoxy-D-glucose => CDP-abequose. Reaction R08711. No gene is listed for this step.

Further reactions
- UDP-N-acetyl-alpha-D-glucosamine => UDP-2-acetamido-2,6-dideoxy-beta-L-arabino-hexos-4-ulose. UDP-N-acetyl-alpha-D-glucosamine <=> UDP-2-acetamido-2,6-dideoxy-beta-L-arabino-hexos-4-ulose + H2O (R09697, EC 4.2.1.115). Catalysed by UDP-N-acetylglucosamine 4,6-dehydratase: pseB (D7D81_05065).
- UDP-N-acetyl-2-amino-2-deoxy-D-glucuronate => UDP-2-acetamido-2-deoxy-alpha-D-ribo-hex-3-uluronate. UDP-N-acetyl-2-amino-2-deoxy-D-glucuronate + NAD+ <=> UDP-2-acetamido-2-deoxy-alpha-D-ribo-hex-3-uluronate + NADH + H+ (R10140, EC 1.1.1.335). Catalysed by UDP-N-acetyl-2-amino-2-deoxyglucuronate dehydrogenase: D7D81_05130.
- GDP-4-dehydro-6-deoxy-D-mannose => GDP-4-amino-4,6-dideoxy-alpha-D-mannose. GDP-4-amino-4,6-dideoxy-alpha-D-mannose + 2-Oxoglutarate <=> GDP-4-dehydro-6-deoxy-D-mannose + L-Glutamate (R10460, EC 2.6.1.102). Catalysed by perosamine synthetase: D7D81_05120.
- D-glycero-alpha-D-manno-Heptose 1,7-bisphosphate => D-glycero-alpha-D-manno-Heptose 1-phosphate. D-glycero-alpha-D-manno-Heptose 1,7-bisphosphate + H2O <=> D-glycero-alpha-D-manno-Heptose 1-phosphate + Orthophosphate (R09771, EC 3.1.3.83). Catalysed by D-glycero-D-manno-heptose 1,7-bisphosphate phosphatase: D7D81_11300.
- dTDP-4-oxo-6-deoxy-D-glucose => dTDP-4-amino-4,6-dideoxy-D-galactose. dTDP-4-amino-4,6-dideoxy-D-galactose + 2-Oxoglutarate <=> dTDP-4-oxo-6-deoxy-D-glucose + L-Glutamate (R04438, EC 2.6.1.59). Catalysed by dTDP-4-amino-4,6-dideoxygalactose transaminase: D7D81_16570.
- UDP-glucose => UDP-glucuronate. UDP-glucose + H2O + 2 NAD+ <=> UDP-glucuronate + 2 NADH + 2 H+ (R00286, EC 1.1.1.22). Catalysed by UDPglucose 6-dehydrogenase: D7D81_01680.
- 2,4-Diacetamido-2,4,6-trideoxy-D-mannopyranose => N,N'-Diacetyllegionaminate. 2,4-Diacetamido-2,4,6-trideoxy-D-mannopyranose + Phosphoenolpyruvate + H2O <=> N,N'-Diacetyllegionaminate + Orthophosphate (R10304, EC 2.5.1.101). Catalysed by N,N'-diacetyllegionaminate synthase: neuB (D7D81_17935).
- UDP-N-acetyl-alpha-D-glucosamine <=> UDP-N-acetyl-D-mannosamine (R00420, EC 5.1.3.14). Catalysed by UDP-N-acetylglucosamine 2-epimerase (non-hydrolysing): D7D81_01655.
- UDP-glucose <=> UDP-alpha-D-galactose (R00291, EC 5.1.3.2). Catalysed by UDP-glucose 4-epimerase: D7D81_01755, galE (D7D81_07230).
- dTDP-6-deoxy-beta-L-talose <=> dTDP-L-rhamnose (R10279, EC 5.1.3.25). Catalysed by dTDP-L-rhamnose 4-epimerase: D7D81_02100.
- alpha-D-Glucose 6-phosphate <=> D-Fructose 6-phosphate (R13199, EC 5.3.1.9). Catalysed by glucose-6-phosphate isomerase: D7D81_04235.
- D-Fructose => D-Fructose 6-phosphate. ATP + D-Fructose <=> ADP + D-Fructose 6-phosphate (R00760, EC 2.7.1.4). Catalysed by fructokinase: D7D81_10400, D7D81_10565.

Modules complete in this genome
- UDP-Glc biosynthesis, Glc => UDP-Glc (M00549)
- UDP-Gal biosynthesis, Gal => UDP-Gal (M00554)
- dTDP-L-Rha biosynthesis, Glc-1P => dTDP-L-Rha (M00793)
- UDP-GlcNAc biosynthesis, prokaryotes, Fru-6P => UDP-GlcNAc (M00909)
- UDP-MurNAc biosynthesis, Fru-6P => UDP-MurNAc (M00995)
- GDP-Man biosynthesis, Fru-6P => GDP-Man (M01000)
